One subsystem of Lreu_20_2 (Lactobacillus_reuteri_MM41A_GEM), a genome-scale metabolic model of Limosilactobacillus reuteri: 15 reactions and 13 genes.
The model file names no subsystems; reactions are grouped by the subsystem or pathway that their identifiers have in BiGG, VMH, KEGG or MetaCyc, so a group may be only a fragment of its pathway.

reaction | equation | compartment | EC | gene rule | PMID
2 hydroxy 3 methylbutanoate dehydrogenase | 3-Methyl-2-oxobutanoate + H+ + NADH ⇌ 2 hydroxy 3 methyl butanoate + NAD+ | cytosol | - | LRLP16767_RS09875 | -
2 hydroxy 3 methylpentanoate dehydrogenase | (S)-3-Methyl-2-oxopentanoate + H+ + NADH ⇌ 2 hydroxy 3 methyl pentanoate + NAD+ | cytosol | - | LRLP16767_RS09875 | -
L 2 hydroxyisocaproate dehydrogenase | 4-Methyl-2-oxopentanoate + H+ + NADH ⇌ L 2 hydroxyisocaproate + NAD+ | cytosol | - | (LRLP16767_RS09875 or (LRLP16767_RS06700 or lp_2349_missing or lp_0350_missing)) or (LRLP16767_RS06855 or LRLP16767_RS04485 or LRLP16767_RS06700) | -
acetyldiaminopimelate transaminase | 2-Oxoglutarate [cytosol] + H+ [cytosol] + N6 Acetyl LL 2 6 diaminoheptanedioate [cytosol] ⇌ N Acetyl L 2 amino 6 oxopimelate [default] + L-Glutamate [cytosol] | several | - | LRLP16767_RS03440 | -
aspartate transaminase | 4-Hydroxy-L-glutamate + 2-Oxoglutarate ⇌ D-4-Hydroxy-2-oxoglutarate + L-Glutamate | cytosol | - | LRLP16767_RS08770 | -
aspartate transaminase | 2-Oxoglutarate + L-Cysteine ⇌ L-Glutamate + Mercaptopyruvate | cytosol | - | LRLP16767_RS08770 | -
ornithine transacetylase | N2-Acetyl-L-ornithine + L-Glutamate ⇌ N-Acetyl-L-glutamate + L Ornithine | cytosol | 2.3.1.35 | LRLP16767_RS04330 or LRLP16767_RS08880 | -
2 oxobutanoyl coa phosphotransacetylation | 2-Methylbutanoyl-CoA + Phosphate → 2 methylbutanoyl p + CoA | cytosol | - | LRLP16767_RS10015 | -
2 methylbutanoyl p acyl kinase | 2 methylbutanoyl p + ADP → 2 methyl butanoic acid + ATP | cytosol | - | LLMG_RS11480_missing or LRLP16767_RS00870 | -
2 methylbutanoic acid transport H symport | 2 methyl butanoic acid [cytosol] + H+ [cytosol] ⇌ 2 methyl butanoic acid [extracellular space] + H+ [extracellular space] | several | - | - | -
Isovaleryl coa phosphotransacetylation | Isovaleryl-CoA + Phosphate → CoA + Isovaleryl phosphate | cytosol | - | LRLP16767_RS10015 | -
Isovaleryl p acyl kinase | ADP + Isovaleryl phosphate → 3 methylbutanoic acid + ATP | cytosol | - | LLMG_RS11480_missing or LRLP16767_RS00870 | -
Isobutyryl phosphotransacetylase | Isobutyryl-CoA + Phosphate → CoA + Isobutyryl phosphate | cytosol | - | LRLP16767_RS10015 | -
Isobutyryl p acyl kinase | ADP + Isobutyryl phosphate → 2 methylpropanoic acid + ATP | cytosol | - | LLMG_RS11480_missing or LRLP16767_RS00870 | -
2 methylpropanoic acid transport H symport | 2 methylpropanoic acid [cytosol] + H+ [cytosol] ⇌ 2 methylpropanoic acid [extracellular space] + H+ [extracellular space] | several | - | - | -

Genes: LRLP16767_RS09875, LRLP16767_RS06700, lp_2349_missing, lp_0350_missing, LRLP16767_RS06855, LRLP16767_RS04485, LLMG_RS11480_missing, LRLP16767_RS00870, LRLP16767_RS03440, LRLP16767_RS08770, LRLP16767_RS04330, LRLP16767_RS08880, LRLP16767_RS10015

Subsystem: Amino Acid Metabolism